Inositol phosphate metabolism in Escherichia coli 3003
Subsystem of AGORA2 Escherichia coli 3003, a genome-scale metabolic model of Escherichia coli 3003, version 2.01. It holds 11 reactions and 10 genes.

1. 1-Phosphatidyl-1D-Myo-Inositol-3, 4-Bisphosphate 4-Phosphohydrolase, EC 3.1.3.66
   Water + 1-phosphatidyl-1D-myo-inositol 3,4-bisphosphate(5-) -> 1-phosphatidyl-1D-myo-inositol 3-phosphate(3-) + hydrogenphosphate  (cytosol)
   Genes: EC3003_RS22160

2. Inositol-1, 4, 5-Trisphosphate 3-Kinase
   ATP + 1D-myo-inositol 1,4,5-trisphosphate(6-) -> ADP + proton + 1D-myo-inositol 1,3,4,5-tetrakisphosphate(8-)  (cytosol)
   Genes: WP_000570566.1 or EC3003_RS09570

3. Inositol-1, 3, 4, 5-Trisphosphate 5-Phosphatase
   Water + 1D-myo-inositol 1,3,4,5-tetrakisphosphate(8-) -> 1D-myo-inositol 1,3,4-trisphosphate(6-) + hydrogenphosphate  (cytosol)
   Genes: WP_000589422.1

4. Inositol-1, 4, 5-Trisphosphate 5-Phosphatase
   Water + 1D-myo-inositol 1,4,5-trisphosphate(6-) -> (1R,2R,3R,4R,5R,6S)-2,3,5,6-tetrahydroxy-4-(phosphonatooxy)cyclohexyl phosphate + hydrogenphosphate  (cytosol)
   Genes: WP_000589422.1

5. Myo-Inositol 1-Phosphatase, EC 3.1.3.25
   Water + 1D-myo-inositol 1-phosphate(2-) -> myo-inositol + hydrogenphosphate  (cytosol)
   Genes: EC3003_RS13330

6. Inositol-3, 4-Bisphosphate 4-Phosphatase, EC 3.1.3.66
   Water + 1D-myo-Inositol 3,4-bisphosphate -> 1D-myo-inositol 3-phosphate(2-) + hydrogenphosphate  (cytosol)
   Genes: EC3003_RS22160

7. Myo-Inositol 3-Phosphatase, EC 3.1.3.25
   Water + 1D-myo-inositol 3-phosphate(2-) -> myo-inositol + hydrogenphosphate  (cytosol)
   Genes: EC3003_RS13330

8. Myo-Inositol 4-Phosphatase, EC 3.1.3.25
   Water + 1D-myo-inositol 4-phosphate(2-) -> myo-inositol + hydrogenphosphate  (cytosol)
   Genes: EC3003_RS13330

9. myo-Inositol-hexakisphosphate 6-phosphohydrolase
   Water + myo-inositol hexakisphosphate(12-) <-> myo-inositol 1,3,4,5,6-pentakisphosphate(10-) + hydrogenphosphate  (cytosol)
   Genes: WP_001132962.1 or EC3003_RS00340

10. Phosphatidylinositol-3,4,5-trisphosphate 3-phosphohydrolase
   Water + 1-phosphatidyl-1D-myo-inositol 3,4,5-trisphosphate(7-) <-> phosphatidylinositol 4,5-bisphosphate + hydrogenphosphate  (cytosol)
   Genes: WP_000491487.1

11. ATP:1-phosphatidyl-1D-myo-inositol-4-phosphate 5-phosphotransferase
   ATP + 1-phosphatidyl-1D-myo-inositol 4-phosphate(3-) <-> ADP + proton + phosphatidylinositol 4,5-bisphosphate  (cytosol)
   Genes: WP_000818618.1 or WP_000193378.1